A KEGG organism pathway
Organism: Maribellus comscasis (Prokaryotes > Bacteria > Bacteroidota > Maribellus)
Genes are placed on KEGG's reference pathway by orthology. The organism may not use every step.

Reaction sequence 1
(1) beta-D-Glucose 6-phosphate => D-Glucono-1,5-lactone 6-phosphate. beta-D-Glucose 6-phosphate + NADP+ <=> D-Glucono-1,5-lactone 6-phosphate + NADPH + H+ (R02736, EC 1.1.1.363, 1.1.1.49). Catalysed by glucose-6-phosphate 1-dehydrogenase: zwf (GM418_01800). Alternatively: beta-D-Glucose 6-phosphate + NAD+ <=> D-Glucono-1,5-lactone 6-phosphate + NADH + H+ (R10907, EC 1.1.1.363). Catalysed by glucose-6-phosphate 1-dehydrogenase: zwf.
(2) D-Glucono-1,5-lactone 6-phosphate => 6-Phospho-D-gluconate. D-Glucono-1,5-lactone 6-phosphate + H2O <=> 6-Phospho-D-gluconate (R02035, EC 3.1.1.31). Catalysed by 6-phosphogluconolactonase: pgl (GM418_01795); 6-phosphogluconolactonase: GM418_04885.
(3) 6-Phospho-D-gluconate => D-Ribulose 5-phosphate. 6-Phospho-D-gluconate + NADP+ <=> D-Ribulose 5-phosphate + CO2 + NADPH + H+ (R01528, EC 1.1.1.44). Catalysed by 6-phosphogluconate dehydrogenase: gnd (GM418_31310). Alternatively: 6-Phospho-D-gluconate + NAD+ <=> D-Ribulose 5-phosphate + CO2 + NADH + H+ (R10221, EC 1.1.1.343). Catalysed by 6-phosphogluconate dehydrogenase: gnd.
(4) D-Ribulose 5-phosphate <=> D-Xylulose 5-phosphate (R01529, EC 5.1.3.1). Catalysed by ribulose-phosphate 3-epimerase: GM418_22705.
(5) From the product of step 3: D-Ribulose 5-phosphate <=> D-Ribose 5-phosphate. D-Ribose 5-phosphate <=> D-Ribulose 5-phosphate (R01056, EC 5.3.1.6). Catalysed by ribose 5-phosphate isomerase A: rpiA (GM418_18775); ribose 5-phosphate isomerase B: rpiB (GM418_11350).
(6) D-Ribose 5-phosphate + D-Xylulose 5-phosphate <=> Sedoheptulose 7-phosphate + D-Glyceraldehyde 3-phosphate. Sedoheptulose 7-phosphate + D-Glyceraldehyde 3-phosphate <=> D-Ribose 5-phosphate + D-Xylulose 5-phosphate (R01641, EC 2.2.1.1). Catalysed by transketolase: GM418_04675.
(7) Sedoheptulose 7-phosphate + D-Glyceraldehyde 3-phosphate <=> D-Erythrose 4-phosphate + D-Fructose 6-phosphate (R08575, EC 2.2.1.2). Catalysed by transaldolase: GM418_18390.
(8) D-Erythrose 4-phosphate + D-Xylulose 5-phosphate <=> D-Fructose 6-phosphate + D-Glyceraldehyde 3-phosphate. D-Fructose 6-phosphate + D-Glyceraldehyde 3-phosphate <=> D-Erythrose 4-phosphate + D-Xylulose 5-phosphate (R01067, EC 2.2.1.1). Catalysed by transketolase: GM418_04675.
(9) D-Fructose 6-phosphate <=> alpha-D-Glucose 6-phosphate. alpha-D-Glucose 6-phosphate <=> D-Fructose 6-phosphate (R13199, EC 5.3.1.9). Catalysed by glucose-6-phosphate isomerase: GM418_15925.
(10) alpha-D-Glucose 6-phosphate <=> beta-D-Glucose 6-phosphate (R02739, EC 5.3.1.9). Catalysed by glucose-6-phosphate isomerase: GM418_15925.

Reaction sequence 2
(1) alpha-D-Glucose => alpha-D-Glucose 6-phosphate. ATP + alpha-D-Glucose <=> ADP + alpha-D-Glucose 6-phosphate (R01786, EC 2.7.1.1, 2.7.1.2). Catalysed by hexokinase: GM418_07580; glucokinase: GM418_00720, GM418_09140, GM418_24950, GM418_26150.
(2) alpha-D-Glucose 6-phosphate <=> D-Fructose 6-phosphate. Reaction R13199 (GM418_15925), as in step 9 of reaction sequence 1.
(3) D-Fructose 6-phosphate => D-Fructose 1,6-bisphosphate. ATP + D-Fructose 6-phosphate <=> ADP + D-Fructose 1,6-bisphosphate (R00756, EC 2.7.1.11). Catalysed by ATP-dependent phosphofructokinase / diphosphate-dependent phosphofructokinase: GM418_16145.
(4) D-Fructose 1,6-bisphosphate <=> Glycerone phosphate + D-Glyceraldehyde 3-phosphate (R01068, EC 4.1.2.13). Catalysed by fructose-bisphosphate aldolase, class II: fbaA (GM418_09625), GM418_09630, GM418_10400; fructose-bisphosphate aldolase, class I: GM418_19685, GM418_29135.
(5) Glycerone phosphate <=> D-Glyceraldehyde 3-phosphate. D-Glyceraldehyde 3-phosphate <=> Glycerone phosphate (R01015, EC 5.3.1.1). Catalysed by triosephosphate isomerase (TIM): GM418_18315.
(6) D-Glyceraldehyde 3-phosphate <=> 3-Phospho-D-glyceroyl phosphate. D-Glyceraldehyde 3-phosphate + Orthophosphate + NAD+ <=> 3-Phospho-D-glyceroyl phosphate + NADH + H+ (R01061, EC 1.2.1.12, 1.2.1.59). Catalysed by glyceraldehyde 3-phosphate dehydrogenase (phosphorylating): gap (GM418_05385); glyceraldehyde-3-phosphate dehydrogenase (NAD(P)+) (phosphorylating): GM418_19695. Alternatively: D-Glyceraldehyde 3-phosphate + Orthophosphate + NADP+ <=> 3-Phospho-D-glyceroyl phosphate + NADPH + H+ (R01063, EC 1.2.1.59). Catalysed by glyceraldehyde-3-phosphate dehydrogenase (NAD(P)+) (phosphorylating): GM418_19695.
(7) 3-Phospho-D-glyceroyl phosphate <=> 3-Phospho-D-glycerate. ATP + 3-Phospho-D-glycerate <=> ADP + 3-Phospho-D-glyceroyl phosphate (R01512, EC 2.7.2.3). Catalysed by phosphoglycerate kinase: pgk (GM418_13335).
(8) 3-Phospho-D-glycerate <=> 2-Phospho-D-glycerate. 2-Phospho-D-glycerate <=> 3-Phospho-D-glycerate (R01518, EC 5.4.2.11, 5.4.2.12). Catalysed by 2,3-bisphosphoglycerate-dependent phosphoglycerate mutase: GM418_29130; 2,3-bisphosphoglycerate-independent phosphoglycerate mutase: GM418_08090; 2,3-bisphosphoglycerate-independent phosphoglycerate mutase: GM418_22690.
(9) 2-Phospho-D-glycerate <=> Phosphoenolpyruvate. 2-Phospho-D-glycerate <=> Phosphoenolpyruvate + H2O (R00658, EC 4.2.1.11). Catalysed by enolase 1/2/3: GM418_26235.
(10) Phosphoenolpyruvate => Pyruvate. ATP + Pyruvate <=> ADP + Phosphoenolpyruvate (R00200, EC 2.7.1.40). Catalysed by pyruvate kinase: GM418_10345, pyk (GM418_21815).

Reaction sequence 3
(1) Acetyl-CoA + Oxaloacetate <=> Citrate. Citrate + CoA <=> Acetyl-CoA + H2O + Oxaloacetate (R00351, EC 2.3.3.1). Catalysed by citrate synthase: GM418_03790, GM418_05890.
(2) Citrate => Isocitrate. Citrate <=> cis-Aconitate + H2O (R01325, EC 4.2.1.3). Catalysed by aconitate hydratase: GM418_03775, GM418_04505. Then: Isocitrate <=> cis-Aconitate + H2O (R01900, EC 4.2.1.3). Catalysed by aconitate hydratase: GM418_03775, GM418_04505. Alternatively: Citrate <=> Isocitrate (R01324, EC 4.2.1.3). Catalysed by aconitate hydratase: GM418_03775, GM418_04505.
(3) Isocitrate => 2-Oxoglutarate. Isocitrate + NADP+ <=> Oxalosuccinate + NADPH + H+ (R01899, EC 1.1.1.42). Catalysed by isocitrate dehydrogenase: GM418_03780, GM418_03785. Then: Oxalosuccinate <=> 2-Oxoglutarate + CO2 (R00268, EC 1.1.1.42). Catalysed by isocitrate dehydrogenase: GM418_03780, GM418_03785. Alternatively: Isocitrate + NADP+ <=> 2-Oxoglutarate + CO2 + NADPH + H+ (R00267, EC 1.1.1.42). Catalysed by isocitrate dehydrogenase: GM418_03780, GM418_03785.
(4) 2-Oxoglutarate + Enzyme N6-(lipoyl)lysine => [Dihydrolipoyllysine-residue succinyltransferase] S-succinyldihydrolipoyllysine. 2-Oxoglutarate + Thiamin diphosphate <=> 3-Carboxy-1-hydroxypropyl-ThPP + CO2 (R00621, EC 1.2.4.2). Catalysed by multifunctional 2-oxoglutarate metabolism enzyme: GM418_00370. Then: 3-Carboxy-1-hydroxypropyl-ThPP + Enzyme N6-(lipoyl)lysine <=> [Dihydrolipoyllysine-residue succinyltransferase] S-succinyldihydrolipoyllysine + Thiamin diphosphate (R03316, EC 1.2.4.2). Catalysed by multifunctional 2-oxoglutarate metabolism enzyme: GM418_00370. Alternatively: 2-Oxoglutarate + Enzyme N6-(lipoyl)lysine <=> [Dihydrolipoyllysine-residue succinyltransferase] S-succinyldihydrolipoyllysine + CO2 (R01700, EC 1.2.4.2). Catalysed by multifunctional 2-oxoglutarate metabolism enzyme: GM418_00370.
(5) [Dihydrolipoyllysine-residue succinyltransferase] S-succinyldihydrolipoyllysine => Succinyl-CoA + Enzyme N6-(dihydrolipoyl)lysine. Succinyl-CoA + Enzyme N6-(dihydrolipoyl)lysine <=> CoA + [Dihydrolipoyllysine-residue succinyltransferase] S-succinyldihydrolipoyllysine (R02570, EC 2.3.1.61). Catalysed by 2-oxoglutarate dehydrogenase E2 component (dihydrolipoamide succinyltransferase): odhB (GM418_00365), GM418_26600; multifunctional 2-oxoglutarate metabolism enzyme: GM418_00370.
(6) Enzyme N6-(dihydrolipoyl)lysine => Enzyme N6-(lipoyl)lysine. Enzyme N6-(dihydrolipoyl)lysine + NAD+ <=> Enzyme N6-(lipoyl)lysine + NADH + H+ (R07618, EC 1.8.1.4). Catalysed by dihydrolipoyl dehydrogenase: lpdA (GM418_04525), lpdA (GM418_16285).
  Alternative to steps 4-5: 2-Oxoglutarate <=> Succinyl-CoA. 2 Reduced ferredoxin + Succinyl-CoA + CO2 + 2 H+ <=> 2 Oxidized ferredoxin + 2-Oxoglutarate + CoA (R01197, EC 1.2.7.11, 1.2.7.3). Catalysed by 2-oxoglutarate/2-oxoacid ferredoxin oxidoreductase subunit alpha: GM418_18050, vorB (GM418_28350); 2-oxoglutarate/2-oxoacid ferredoxin oxidoreductase subunit beta: GM418_18055, GM418_28345; 2-oxoglutarate ferredoxin oxidoreductase subunit delta: GM418_28355; 2-oxoglutarate ferredoxin oxidoreductase subunit gamma: GM418_28340.
(7) Succinyl-CoA <=> Succinate. ATP + Succinate + CoA <=> ADP + Orthophosphate + Succinyl-CoA (R00405, EC 6.2.1.5). Catalysed by succinyl-CoA synthetase alpha subunit: sucD (GM418_16850); succinyl-CoA synthetase beta subunit: sucC (GM418_16845).
(8) Succinate <=> Fumarate. Quinone + Succinate <=> Hydroquinone + Fumarate (R02164, EC 1.3.5.1). Catalysed by succinate dehydrogenase flavoprotein subunit: sdhA (GM418_15140); succinate dehydrogenase iron-sulfur subunit: GM418_15145; succinate dehydrogenase cytochrome b subunit: GM418_15135.
(9) Fumarate <=> (S)-Malate. (S)-Malate <=> Fumarate + H2O (R01082, EC 4.2.1.2). Catalysed by fumarate hydratase, class I: GM418_26520; fumarate hydratase, class II: fumC (GM418_28515).
(10) (S)-Malate <=> Oxaloacetate. (S)-Malate + NAD+ <=> Oxaloacetate + NADH + H+ (R00342, EC 1.1.1.37). Catalysed by malate dehydrogenase: mdh (GM418_09295).

Reaction sequence 4
(1) Glycine + Lipoylprotein <=> [Protein]-S8-aminomethyldihydrolipoyllysine + CO2 (R03425, EC 1.4.4.2). Catalysed by glycine cleavage system P protein (glycine dehydrogenase): gcvP (GM418_16095).
(2) [Protein]-S8-aminomethyldihydrolipoyllysine + Tetrahydrofolate <=> Dihydrolipoylprotein + 5,10-Methylenetetrahydrofolate + Ammonia (R04125, EC 2.1.2.10). Catalysed by glycine cleavage system T protein (aminomethyltransferase): gcvT (GM418_04065).
(3) Dihydrolipoylprotein => Lipoylprotein. Dihydrolipoylprotein + NAD+ <=> Lipoylprotein + NADH + H+ (R03815, EC 1.8.1.4). Catalysed by dihydrolipoyl dehydrogenase: lpdA.
(4) From the substrate of step 2: Glycine + Tetrahydrofolate => Ammonia + 5,10-Methylenetetrahydrofolate. Glycine + Tetrahydrofolate + NAD+ <=> 5,10-Methylenetetrahydrofolate + Ammonia + CO2 + NADH + H+ (R01221, EC 1.4.1.27). Catalysed by glycine cleavage system P protein (glycine dehydrogenase): gcvP; dihydrolipoyl dehydrogenase: lpdA; glycine cleavage system T protein (aminomethyltransferase): gcvT; glycine cleavage system H protein: gcvH (GM418_10225).

Reaction sequence 5
(1) Pyruvate + Thiamin diphosphate => 2-(alpha-Hydroxyethyl)thiamine diphosphate. Pyruvate + Thiamin diphosphate <=> 2-(alpha-Hydroxyethyl)thiamine diphosphate + CO2 (R00014, EC 1.2.4.1). Catalysed by pyruvate dehydrogenase E1 component: aceE (GM418_04515).
(2) 2-(alpha-Hydroxyethyl)thiamine diphosphate + Enzyme N6-(lipoyl)lysine <=> [Dihydrolipoyllysine-residue acetyltransferase] S-acetyldihydrolipoyllysine + Thiamin diphosphate (R03270, EC 1.2.4.1). Catalysed by pyruvate dehydrogenase E1 component: aceE.
(3) [Dihydrolipoyllysine-residue acetyltransferase] S-acetyldihydrolipoyllysine => Acetyl-CoA + Enzyme N6-(dihydrolipoyl)lysine. Acetyl-CoA + Enzyme N6-(dihydrolipoyl)lysine <=> CoA + [Dihydrolipoyllysine-residue acetyltransferase] S-acetyldihydrolipoyllysine (R02569, EC 2.3.1.12). Catalysed by pyruvate dehydrogenase E2 component (dihydrolipoyllysine-residue acetyltransferase): GM418_04520, GM418_16795.
  Alternative to steps 1-3: Pyruvate => Acetyl-CoA. Pyruvate + CoA + NAD+ <=> Acetyl-CoA + CO2 + NADH + H+ (R00209, EC 1.2.1.104). Catalysed by pyruvate dehydrogenase E1 component: aceE; dihydrolipoyl dehydrogenase: lpdA; pyruvate dehydrogenase E2 component (dihydrolipoyllysine-residue acetyltransferase): GM418_04520, GM418_16795. Alternatively: 2 Reduced ferredoxin + Acetyl-CoA + CO2 + 2 H+ <=> 2 Oxidized ferredoxin + Pyruvate + CoA (R01196, EC 1.2.7.1, 1.2.7.11). Catalysed by 2-oxoglutarate/2-oxoacid ferredoxin oxidoreductase subunit alpha: GM418_18050, vorB; 2-oxoglutarate/2-oxoacid ferredoxin oxidoreductase subunit beta: GM418_18055, GM418_28345; pyruvate-ferredoxin/flavodoxin oxidoreductase: nifJ (GM418_02800). Alternatively: Pyruvate + CoA + Oxidized flavodoxin <=> Acetyl-CoA + CO2 + Reduced flavodoxin (R10866, EC 1.2.8.1). Catalysed by pyruvate-ferredoxin/flavodoxin oxidoreductase: nifJ.
(4) Enzyme N6-(dihydrolipoyl)lysine => Enzyme N6-(lipoyl)lysine. Reaction R07618 (lpdA), as in step 6 of reaction sequence 3.

Reaction sequence 6
(1) L-Serine => O-Acetyl-L-serine. L-Serine + Acetyl-CoA <=> O-Acetyl-L-serine + CoA (R00586, EC 2.3.1.30). Catalysed by serine O-acetyltransferase: GM418_24690.
(2) O-Acetyl-L-serine + Hydrogen sulfide => L-Cysteine. O-Acetyl-L-serine + Hydrogen sulfide <=> L-Cysteine + Acetate (R00897, EC 2.5.1.47). Catalysed by cysteine synthase: cysK (GM418_17205).

Reaction sequence 7
(1) (S)-Malate <=> Pyruvate + CO2. (S)-Malate + NADP+ <=> Pyruvate + CO2 + NADPH + H+ (R00216, EC 1.1.1.40). Catalysed by malate dehydrogenase (oxaloacetate-decarboxylating)(NADP+): GM418_17575.
(2) Pyruvate => Phosphoenolpyruvate. ATP + Pyruvate + Orthophosphate <=> AMP + Phosphoenolpyruvate + Diphosphate (R00206, EC 2.7.9.1). Catalysed by pyruvate, orthophosphate dikinase: GM418_04085.

Reaction sequence 8 (genes listed for only part of it)
(1) Acetyl-CoA <=> Pyruvate. Reaction R01196 (GM418_18050, vorB, GM418_18055, GM418_28345, nifJ), as in the alternative to steps 1-3 of reaction sequence 5. Alternatively: Reaction R10866 (nifJ), as in the alternative to steps 1-3 of reaction sequence 5.
(2) Pyruvate => Phosphoenolpyruvate. Reaction R00206 (GM418_04085), as in step 2 of reaction sequence 7.
(3) Phosphoenolpyruvate => Oxaloacetate. Orthophosphate + Oxaloacetate <=> H2O + Phosphoenolpyruvate + CO2 (R00345, EC 4.1.1.31). Catalysed by phosphoenolpyruvate carboxylase: GM418_01715.
  Alternative to steps 2-3: Pyruvate => Oxaloacetate. ATP + Pyruvate + HCO3- <=> ADP + Orthophosphate + Oxaloacetate (R00344, EC 6.4.1.1). Catalysed by pyruvate carboxylase subunit B: GM418_21775.
(4) Oxaloacetate <=> (S)-Malate. Reaction R00342 (mdh), as in step 10 of reaction sequence 3.
(5) (S)-Malate <=> Fumarate. Reaction R01082 (GM418_26520, fumC), as in step 9 of reaction sequence 3.
(6) Fumarate <=> Succinate. Reaction R02164 (sdhA, GM418_15145, GM418_15135), as in step 8 of reaction sequence 3.
(7) Succinate <=> Succinyl-CoA. Reaction R00405 (sucD, sucC), as in step 7 of reaction sequence 3.
(8) Succinyl-CoA <=> 2-Oxoglutarate. Reaction R01197 (GM418_18050, vorB, GM418_18055, GM418_28345, GM418_28355, GM418_28340), as in the alternative to steps 4-5 of reaction sequence 3.
(9) 2-Oxoglutarate <=> Isocitrate. Reaction R00267 (GM418_03780, GM418_03785), as in step 3 of reaction sequence 3.
(10) Isocitrate => cis-Aconitate. Reaction R01900 (GM418_03775, GM418_04505), as in step 2 of reaction sequence 3.
(11) cis-Aconitate => Citrate. Reaction R01325 (GM418_03775, GM418_04505), as in step 2 of reaction sequence 3.
(12) Citrate => (3S)-Citryl-CoA. Reaction R01322. No gene is listed for this step.
(13) (3S)-Citryl-CoA => Oxaloacetate + Acetyl-CoA. Reaction R00354. No gene is listed for this step.

Reaction sequence 9 (genes listed for only part of it)
(1) Glycine => L-Serine. 5,10-Methylenetetrahydrofolate + Glycine + H2O <=> Tetrahydrofolate + L-Serine (R00945, EC 2.1.2.1). Catalysed by glycine hydroxymethyltransferase: GM418_24515.
(2) L-Serine => Hydroxypyruvate. Reaction R00588. No gene is listed for this step.
(3) Hydroxypyruvate => D-Glycerate. D-Glycerate + NAD+ <=> Hydroxypyruvate + NADH + H+ (R01388, EC 1.1.1.29). Catalysed by glycerate dehydrogenase: GM418_08455.
(4) D-Glycerate => 2-Phospho-D-glycerate. Reaction R08572. No gene is listed for this step.
(5) 2-Phospho-D-glycerate <=> Phosphoenolpyruvate. Reaction R00658 (GM418_26235), as in step 9 of reaction sequence 2.
(6) Phosphoenolpyruvate => Oxaloacetate. Reaction R00345 (GM418_01715), as in step 3 of reaction sequence 8.
(7) Oxaloacetate <=> (S)-Malate. Reaction R00342 (mdh), as in step 10 of reaction sequence 3.
(8) (S)-Malate => L-Malyl-CoA. Reaction R01256. No gene is listed for this step.
(9) L-Malyl-CoA <=> Glyoxylate. Reaction R00473. No gene is listed for this step.
(10) Glyoxylate => Glycine. Reaction R00588. No gene is listed for this step.

Reaction sequence 10 (genes listed for only part of it)
(1) D-Gluconic acid => 2-Dehydro-3-deoxy-D-gluconate. Reaction R01538. No gene is listed for this step.
(2) 2-Dehydro-3-deoxy-D-gluconate => 2-Dehydro-3-deoxy-6-phospho-D-gluconate. ATP + 2-Dehydro-3-deoxy-D-gluconate <=> ADP + 2-Dehydro-3-deoxy-6-phospho-D-gluconate (R01541, EC 2.7.1.45). Catalysed by 2-dehydro-3-deoxygluconokinase: GM418_30525, GM418_31140, GM418_31290.
(3) 2-Dehydro-3-deoxy-6-phospho-D-gluconate <=> D-Glyceraldehyde 3-phosphate + Pyruvate (R05605, EC 4.1.2.14). Catalysed by 2-dehydro-3-deoxyphosphogluconate aldolase / (4S)-4-hydroxy-2-oxoglutarate aldolase: eda (GM418_30530), GM418_31135.
(4) D-Glyceraldehyde 3-phosphate <=> 3-Phospho-D-glyceroyl phosphate. Reaction R01061 (gap, GM418_19695), as in step 6 of reaction sequence 2. Alternatively: Reaction R01063 (GM418_19695), as in step 6 of reaction sequence 2.
(5) 3-Phospho-D-glyceroyl phosphate <=> 3-Phospho-D-glycerate. Reaction R01512 (pgk), as in step 7 of reaction sequence 2.

Reaction sequence 11
(1) Propanoyl-CoA => (S)-Methylmalonyl-CoA. ATP + Propanoyl-CoA + HCO3- <=> ADP + Orthophosphate + (S)-Methylmalonyl-CoA (R01859, EC 6.4.1.3). Catalysed by propionyl-CoA carboxylase beta subunit: GM418_31340.
(2) (S)-Methylmalonyl-CoA => (R)-Methylmalonyl-CoA. (R)-Methylmalonyl-CoA <=> (S)-Methylmalonyl-CoA (R02765, EC 5.1.99.1). Catalysed by methylmalonyl-CoA/ethylmalonyl-CoA epimerase: mce (GM418_28145).
(3) (R)-Methylmalonyl-CoA <=> Succinyl-CoA (R00833, EC 5.4.99.2). Catalysed by methylmalonyl-CoA mutase: GM418_13235, scpA (GM418_13245).

Reaction sequence 12 (genes listed for only part of it)
(1) 3-Phospho-D-glycerate => 3-Phosphonooxypyruvate. 3-Phospho-D-glycerate + NAD+ <=> 3-Phosphonooxypyruvate + NADH + H+ (R01513, EC 1.1.1.95). Catalysed by D-3-phosphoglycerate dehydrogenase / 2-oxoglutarate reductase: serA (GM418_00755), GM418_04050, GM418_04670, GM418_22020.
(2) 3-Phosphonooxypyruvate => O-Phospho-L-serine. O-Phospho-L-serine + 2-Oxoglutarate <=> 3-Phosphonooxypyruvate + L-Glutamate (R04173, EC 2.6.1.52). Catalysed by phosphoserine aminotransferase: serC (GM418_04055).
(3) O-Phospho-L-serine => L-Serine. Reaction R00582. No gene is listed for this step.

Further reactions
  Acetyl-CoA => Malonyl-CoA. ATP + Acetyl-CoA + HCO3- <=> ADP + Orthophosphate + Malonyl-CoA (R00742, EC 6.4.1.2). Catalysed by acetyl-CoA carboxylase, biotin carboxylase subunit: accC (GM418_31330).
  (2S)-Ethylmalonyl-CoA <=> (2R)-Ethylmalonyl-CoA (R09979, EC 5.1.99.1). Catalysed by methylmalonyl-CoA/ethylmalonyl-CoA epimerase: mce.
  D-Erythrose 4-phosphate + Glycerone phosphate => Sedoheptulose 1,7-bisphosphate. Sedoheptulose 1,7-bisphosphate <=> Glycerone phosphate + D-Erythrose 4-phosphate (R01829, EC 4.1.2.13). Catalysed by fructose-bisphosphate aldolase, class II: fbaA, GM418_09630, GM418_10400; fructose-bisphosphate aldolase, class I: GM418_19685, GM418_29135.
  Acetate => Acetyl-CoA. ATP + Acetate + CoA <=> AMP + Diphosphate + Acetyl-CoA (R00235, EC 6.2.1.1). Catalysed by acetyl-CoA synthetase: acs (GM418_02700), GM418_24625.
  10-Formyltetrahydrofolate => 5,10-Methenyltetrahydrofolate. 5,10-Methenyltetrahydrofolate + H2O <=> 10-Formyltetrahydrofolate + H+ (R01655, EC 3.5.4.9). Catalysed by methylenetetrahydrofolate dehydrogenase (NADP+) / methenyltetrahydrofolate cyclohydrolase: folD (GM418_04450).
  5,10-Methenyltetrahydrofolate => 5,10-Methylenetetrahydrofolate. 5,10-Methylenetetrahydrofolate + NADP+ <=> 5,10-Methenyltetrahydrofolate + NADPH (R01220, EC 1.5.1.5). Catalysed by methylenetetrahydrofolate dehydrogenase (NADP+) / methenyltetrahydrofolate cyclohydrolase: folD.
  5,10-Methylenetetrahydrofolate => 5-Methyltetrahydrofolate. 5-Methyltetrahydrofolate + NAD+ <=> 5,10-Methylenetetrahydrofolate + NADH + H+ (R07168, EC 1.5.1.54). Catalysed by methylenetetrahydrofolate reductase (NADH): metF (GM418_14060).
  3-Oxopropanoate => Acetyl-CoA. 3-Oxopropanoate + CoA + NAD+ <=> Acetyl-CoA + CO2 + NADH + H+ (R00705, EC 1.2.1.18, 1.2.1.27). Catalysed by malonate-semialdehyde dehydrogenase (acetylating) / methylmalonate-semialdehyde dehydrogenase: mmsA (GM418_10375).
  3-Oxopropanoate => Acetyl-CoA. 3-Oxopropanoate + CoA + NADP+ <=> Acetyl-CoA + CO2 + NADPH + H+ (R00706, EC 1.2.1.18). Catalysed by malonate-semialdehyde dehydrogenase (acetylating) / methylmalonate-semialdehyde dehydrogenase: mmsA.
  Oxaloacetate => Phosphoenolpyruvate. ATP + Oxaloacetate <=> ADP + Phosphoenolpyruvate + CO2 (R00341, EC 4.1.1.49). Catalysed by phosphoenolpyruvate carboxykinase (ATP): pckA (GM418_21830).
  D-Ribose 5-phosphate <=> 5-Phospho-alpha-D-ribose 1-diphosphate. ATP + D-Ribose 5-phosphate <=> AMP + 5-Phospho-alpha-D-ribose 1-diphosphate (R01049, EC 2.7.6.1). Catalysed by ribose-phosphate pyrophosphokinase: prs (GM418_01345).
  4-Hydroxybutanoic acid <=> 4-Hydroxybutyryl-CoA. 4-Hydroxybutanoic acid + Acetyl-CoA <=> 4-Hydroxybutyryl-CoA + Acetate (R05336, EC 2.8.3.-). Catalysed by 4-hydroxybutyrate CoA-transferase: GM418_02690.
  2-Oxoglutarate => Succinyl-CoA. 2-Oxoglutarate + CoA + NAD+ <=> Succinyl-CoA + CO2 + NADH + H+ (R08549, EC 1.2.1.105). Catalysed by dihydrolipoyl dehydrogenase: lpdA; 2-oxoglutarate dehydrogenase E2 component (dihydrolipoamide succinyltransferase): odhB, GM418_26600; multifunctional 2-oxoglutarate metabolism enzyme: GM418_00370.
  alpha-D-Glucose 6-phosphate <=> beta-D-Fructose 6-phosphate (R02740, EC 5.3.1.9). Catalysed by glucose-6-phosphate isomerase: GM418_15925.
  L-Serine => Ammonia + Pyruvate. L-Serine <=> Pyruvate + Ammonia (R00220, EC 4.3.1.17, 4.3.1.19). Catalysed by L-serine dehydratase: GM418_25030, GM418_26820; threonine dehydratase: GM418_15005, ilvA (GM418_27840).
  Ammonia => Carbamoyl phosphate. ATP + Ammonia + HCO3- <=> ADP + Carbamoyl phosphate + H2O (R00150, EC 2.7.2.2). Catalysed by carbamate kinase: arcC (GM418_21800).
  D-Glucono-1,5-lactone => D-Gluconic acid. D-Glucono-1,5-lactone + H2O <=> D-Gluconic acid (R01519, EC 3.1.1.17). Catalysed by gluconolactonase: GM418_02830, GM418_02925.

This pathway is Carbon metabolism - Maribellus comscasis.
KEGG pathway mcos01200
Class: Pathway map

Carbon metabolism is the most basic aspect of life. This map presents an overall view of central carbon metabolism, where the number of carbons is shown for each compound denoted by a circle, excluding a cofactor (CoA, CoM, THF, or THMPT) that is replaced by an asterisk. The map contains carbon utilization pathways of glycolysis (map00010), pentose phosphate pathway (map00030), and citrate cycle (map00020), and six known carbon fixation pathways (map00710 and map00720) as well as some pathways of methane metabolism (map00680). The six carbon fixation pathways are: (1) reductive pentose phosphate cycle (Calvin cycle) in plants and cyanobacteria that perform oxygenic photosynthesis, (2) reductive citrate cycle in photosynthetic green sulfur bacteria and some chemolithoautotrophs, (3) 3-hydroxypropionate bi-cycle in photosynthetic green nonsulfur bacteria, two variants of 4-hydroxybutyrate pathways in Crenarchaeota called (4) hydroxypropionate-hydroxybutyrate cycle and (5) dicarboxylate-hydroxybutyrate cycle, and (6) reductive acetyl-CoA pathway in methanogenic bacteria.

Modules complete in this genome
  Cysteine biosynthesis, serine => cysteine (M00021)
  Citrate cycle, first carbon oxidation, oxaloacetate => 2-oxoglutarate (M00010)
  Citrate cycle, second carbon oxidation, 2-oxoglutarate => oxaloacetate (M00011)
  Glycolysis, core module involving three-carbon compounds (M00002)
  Pentose phosphate pathway (Pentose phosphate cycle) (M00004)
  PRPP biosynthesis, ribose-5P => PRPP (M00005)
  Pentose phosphate pathway, oxidative phase, glucose-6P => ribulose-5P (M00006)
  Glycolysis (Embden-Meyerhof pathway), glucose => pyruvate (M00001)
  Pentose phosphate pathway, non-oxidative phase, fructose-6P => ribose-5P (M00007)
  Citrate cycle (TCA cycle, Krebs cycle) (M00009)
  Glycine cleavage system (M00621)
  CAM (Crassulacean acid metabolism), dark (M00168)
  Pyruvate oxidation, pyruvate => acetyl-CoA (M00307)
  CAM (Crassulacean acid metabolism), light (M00169)
